One subsystem of unknown_taxon_SEED_model (freiburgermsu/CommScores), a genome-scale metabolic model of an organism or community that the file does not name: 14 reactions and 28 genes.
The model file names no subsystems; reactions are grouped by the subsystem or pathway that their identifiers have in BiGG, VMH, KEGG or MetaCyc, so a group may be only a fragment of its pathway.

- NADP + 2,3-Dihydroxy-3-methylvalerate <=> NADPH + H+ + (R)-3-Hydroxy-3-methyl-2-oxopentanoate in the cytosol. 2 3 Dihydroxy 3 methylpentanoate NADP plus oxidoreductase isomerizing (EC 1.1.1.86), encoded by Ecoli_S20_assembly.RAST.CDS.3425 or (Ecoli_S20_assembly.RAST.CDS.3425 or Ecoli_S20_assembly.RAST.CDS.3425_mRNA).
- 2-Aceto-2-hydroxybutanoate <=> (R)-3-Hydroxy-3-methyl-2-oxopentanoate in the cytosol. (S)-2-Aceto-2-hydroxybutanoate:NADP+ oxidoreductase (isomerizing) (EC 1.1.1.86, 5.4.99.3), encoded by Ecoli_S20_assembly.RAST.CDS.3425 or (Ecoli_S20_assembly.RAST.CDS.3425 or Ecoli_S20_assembly.RAST.CDS.3425_mRNA).
- Pyruvate + L-Valine <=> L-Alanine + 3-Methyl-2-oxobutanoate in the cytosol. L-Valine:pyruvate aminotransferase (EC 2.6.1.66), encoded by Ecoli_S20_assembly.RAST.CDS.3236 or Ecoli_S20_assembly.RAST.CDS.3236_mRNA.
- H2O + Acetyl-CoA + 3-Methyl-2-oxobutanoate => CoA + H+ + 2-Isopropylmalate in the cytosol. acetyl CoA 3 methyl 2 oxobutanoate C acetyltransferase thioester hydrolysing carboxymethyl forming (EC 2.3.3.13, 4.1.3.12), encoded by Ecoli_S20_assembly.RAST.CDS.1949 or Ecoli_S20_assembly.RAST.CDS.1949_mRNA.
- 2-Isopropylmalate <=> H2O + 2-Isopropylmaleate in the cytosol. 2-Isopropylmalate hydro-lyase (EC 4.2.1.33), encoded by (Ecoli_S20_assembly.RAST.CDS.1946 or Ecoli_S20_assembly.RAST.CDS.1946_mRNA) or (Ecoli_S20_assembly.RAST.CDS.1947 or Ecoli_S20_assembly.RAST.CDS.1947_mRNA).
- 3-Isopropylmalate <=> H2O + 2-Isopropylmaleate in the cytosol. 3-Isopropylmalate hydro-lyase (EC 4.2.1.33), encoded by (Ecoli_S20_assembly.RAST.CDS.1946 or Ecoli_S20_assembly.RAST.CDS.1946_mRNA) and (Ecoli_S20_assembly.RAST.CDS.1947 or Ecoli_S20_assembly.RAST.CDS.1947_mRNA).
- NAD + 3-Isopropylmalate <=> NADH + H+ + 2-isopropyl-3-oxosuccinate in the cytosol. 3-Isopropylmalate:NAD+ oxidoreductase (EC 1.1.1.85), encoded by Ecoli_S20_assembly.RAST.CDS.1948 or Ecoli_S20_assembly.RAST.CDS.1948_mRNA.
- H+ + 2-isopropyl-3-oxosuccinate => CO2 + 4MOP in the cytosol. 2-Oxo-4-methyl-3-carboxypentanoate decarboxylation, encoded by unknown gene.
- 2,3-Dihydroxy-3-methylvalerate => H2O + 3MOP in the cytosol. 2 3 Dihydroxy 3 methylpentanoate hydro lyase (EC 4.2.1.9), encoded by Ecoli_S20_assembly.RAST.CDS.3428 or Ecoli_S20_assembly.RAST.CDS.3428_mRNA.
- NADH + CO2 + 2-Oxobutyrate <=> NAD + D-erythro-3-Methylmalate in the cytosol. 2R 3S 3 methylmalate NAD plus oxidoreductase (EC 1.1.1.85), encoded by Ecoli_S20_assembly.RAST.CDS.1948 or Ecoli_S20_assembly.RAST.CDS.1948_mRNA.
- NADP + 2,3-Dihydroxy-isovalerate <=> NADPH + H+ + 2-Oxo-3-hydroxyisovalerate in the cytosol. 2 3 Dihydroxy 3 methylbutanoate NADP plus oxidoreductase isomerizing (EC 1.1.1.86), encoded by Ecoli_S20_assembly.RAST.CDS.3425 or (Ecoli_S20_assembly.RAST.CDS.3425 or Ecoli_S20_assembly.RAST.CDS.3425_mRNA).
- Pyruvate + H+ + 2-Oxobutyrate => CO2 + 2-Aceto-2-hydroxybutanoate in the cytosol. pyruvate 2 oxobutanoate acetaldehydetransferase decarboxylating (EC 2.2.1.6), encoded by (Ecoli_S20_assembly.RAST.CDS.1953 or Ecoli_S20_assembly.RAST.CDS.1953_mRNA or Ecoli_S20_assembly.RAST.CDS.2334 or Ecoli_S20_assembly.RAST.CDS.2334_mRNA or Ecoli_S20_assembly.RAST.CDS.3431 or Ecoli_S20_assembly.RAST.CDS.3431_mRNA or Ecoli_S20_assembly.RAST.CDS.3432 or Ecoli_S20_assembly.RAST.CDS.3432_mRNA) and (Ecoli_S20_assembly.RAST.CDS.1954 or Ecoli_S20_assembly.RAST.CDS.1954_mRNA or Ecoli_S20_assembly.RAST.CDS.2333 or Ecoli_S20_assembly.RAST.CDS.2333_mRNA or Ecoli_S20_assembly.RAST.CDS.3430 or Ecoli_S20_assembly.RAST.CDS.3430_mRNA).
- 2 Pyruvate + H+ => CO2 + (2S)-2-hydroxy-2-methyl-3-oxobutanoate in the cytosol. pyruvate pyruvate acetaldehydetransferase decarboxylating (EC 2.2.1.6, 4.1.3.18), encoded by (Ecoli_S20_assembly.RAST.CDS.1953 or Ecoli_S20_assembly.RAST.CDS.1953_mRNA or Ecoli_S20_assembly.RAST.CDS.2334 or Ecoli_S20_assembly.RAST.CDS.2334_mRNA or Ecoli_S20_assembly.RAST.CDS.3431 or Ecoli_S20_assembly.RAST.CDS.3431_mRNA or Ecoli_S20_assembly.RAST.CDS.3432 or Ecoli_S20_assembly.RAST.CDS.3432_mRNA) and (Ecoli_S20_assembly.RAST.CDS.1954 or Ecoli_S20_assembly.RAST.CDS.1954_mRNA or Ecoli_S20_assembly.RAST.CDS.2333 or Ecoli_S20_assembly.RAST.CDS.2333_mRNA or Ecoli_S20_assembly.RAST.CDS.3430 or Ecoli_S20_assembly.RAST.CDS.3430_mRNA).
- (2R)-2,3-dihydroxy-3-methylbutanoate => H2O + 3-Methyl-2-oxobutanoate in the cytosol. 2 3 Dihydroxy 3 methylbutanoate hydro lyase (EC 4.2.1.9), encoded by Ecoli_S20_assembly.RAST.CDS.3428 or Ecoli_S20_assembly.RAST.CDS.3428_mRNA.

Subsystem: Valine, leucine and isoleucine biosynthesis